A KEGG organism pathway
Organism: Klebsiella ornithinolytica S12 (Prokaryotes > Bacteria > Enterobacteria > Klebsiella) (part 3 of 3)
Derived from the reference map by orthology, which does not show that the pathway is active here.

## Further reactions
  sn-Glycerol 3-phosphate <=> Glycerone phosphate. sn-Glycerol 3-phosphate + NAD+ <=> Glycerone phosphate + NADH + H+ (R00842, EC 1.1.1.94). Catalysed by glycerol-3-phosphate dehydrogenase (NAD(P)+): TE10_01460.
  sn-Glycerol 3-phosphate <=> Glycerone phosphate. sn-Glycerol 3-phosphate + NADP+ <=> Glycerone phosphate + NADPH + H+ (R00844, EC 1.1.1.94). Catalysed by glycerol-3-phosphate dehydrogenase (NAD(P)+): TE10_01460.
  sn-Glycerol 3-phosphate <=> Glycerone phosphate. sn-Glycerol 3-phosphate + FAD <=> Glycerone phosphate + FADH2 (R00848, EC 1.1.5.3). Catalysed by glycerol-3-phosphate dehydrogenase: glpD (TE10_00555), TE10_20105; glycerol-3-phosphate dehydrogenase subunit B: TE10_20110; glycerol-3-phosphate dehydrogenase subunit C: glpC (TE10_20115).
  sn-Glycerol 3-phosphate <=> 1-Acyl-sn-glycerol 3-phosphate. sn-Glycerol 3-phosphate + Acyl-CoA <=> 1-Acyl-sn-glycerol 3-phosphate + CoA (R00851, EC 2.3.1.15). Catalysed by glycerol-3-phosphate O-acyltransferase: TE10_03740.
  sn-Glycerol 3-phosphate <=> 1-Acyl-sn-glycerol 3-phosphate. Acyl phosphate + sn-Glycerol 3-phosphate <=> 1-Acyl-sn-glycerol 3-phosphate + Orthophosphate (R12241, EC 2.3.1.275). Catalysed by acyl phosphate:glycerol-3-phosphate acyltransferase: TE10_24315.
  D-Ribulose 5-phosphate <=> D-Xylulose 5-phosphate (R01529, EC 5.1.3.1). Catalysed by ribulose-phosphate 3-epimerase: TE10_00385.
  2-Polyprenyl-6-methoxyphenol <=> 2-Polyprenyl-6-methoxy-1,4-benzoquinone. 2-Polyprenyl-6-methoxyphenol + Oxygen <=> 2-Polyprenyl-6-methoxy-1,4-benzoquinone + H2O (R08773, EC 1.14.13.-). Catalysed by 2-octaprenyl-6-methoxyphenol hydroxylase: TE10_23615.
  2-Polyprenyl-6-methoxy-1,4-benzoquinone <=> 2-Polyprenyl-3-methyl-6-methoxy-1,4-benzoquinone. 2-Polyprenyl-6-methoxy-1,4-benzoquinone + S-Adenosyl-L-methionine <=> 2-Polyprenyl-3-methyl-6-methoxy-1,4-benzoquinone + S-Adenosyl-L-homocysteine (R08774). Catalysed by demethylmenaquinone methyltransferase / 2-methoxy-6-polyprenyl-1,4-benzoquinol methylase: ubiE.
  2-Polyprenyl-3-methyl-6-methoxy-1,4-benzoquinone <=> 2-Polyprenyl-3-methyl-5-hydroxy-6-methoxy-1,4-benzoquinone. 2-Polyprenyl-3-methyl-6-methoxy-1,4-benzoquinone + Reduced acceptor + Oxygen <=> 2-Polyprenyl-3-methyl-5-hydroxy-6-methoxy-1,4-benzoquinone + Acceptor + H2O (R08775, EC 1.14.13.-). Catalysed by 3-demethoxyubiquinol 3-hydroxylase: ubiF.
  D-Fructose 6-phosphate <=> D-Fructose 1,6-bisphosphate. ATP + D-Fructose 6-phosphate <=> ADP + D-Fructose 1,6-bisphosphate (R00756, EC 2.7.1.11). Catalysed by 6-phosphofructokinase 1: TE10_02595, TE10_02760; 6-phosphofructokinase 2: TE10_17405.
  D-Fructose 1,6-bisphosphate <=> Glycerone phosphate + D-Glyceraldehyde 3-phosphate (R01068, EC 4.1.2.13). Catalysed by fructose-bisphosphate aldolase, class II: TE10_02610, TE10_07505, TE10_11540, TE10_23675; fructose-bisphosphate aldolase, class I: TE10_19485.
  D-Glyceraldehyde 3-phosphate <=> Glycerone phosphate (R01015, EC 5.3.1.1). Catalysed by triosephosphate isomerase (TIM): TE10_01690.
  D-Glyceraldehyde 3-phosphate <=> 3-Phospho-D-glyceroyl phosphate. D-Glyceraldehyde 3-phosphate + Orthophosphate + NAD+ <=> 3-Phospho-D-glyceroyl phosphate + NADH + H+ (R01061, EC 1.2.1.12). Catalysed by glyceraldehyde 3-phosphate dehydrogenase (phosphorylating): TE10_12115, TE10_13145, TE10_15300.
  D-Glyceraldehyde 3-phosphate + D-Fructose 6-phosphate <=> D-Erythrose 4-phosphate + D-Xylulose 5-phosphate. D-Fructose 6-phosphate + D-Glyceraldehyde 3-phosphate <=> D-Erythrose 4-phosphate + D-Xylulose 5-phosphate (R01067, EC 2.2.1.1). Catalysed by transketolase: TE10_08820, TE10_08825, TE10_20310, TE10_20315, TE10_20860, TE10_23690.
  D-Glyceraldehyde 3-phosphate + Sedoheptulose 7-phosphate <=> D-Xylulose 5-phosphate + D-Ribose 5-phosphate. Sedoheptulose 7-phosphate + D-Glyceraldehyde 3-phosphate <=> D-Ribose 5-phosphate + D-Xylulose 5-phosphate (R01641, EC 2.2.1.1). Catalysed by transketolase: TE10_08820, TE10_08825, TE10_20310, TE10_20315, TE10_20860, TE10_23690.
  D-Ribose 5-phosphate <=> 5-Phospho-alpha-D-ribose 1-diphosphate. ATP + D-Ribose 5-phosphate <=> AMP + 5-Phospho-alpha-D-ribose 1-diphosphate (R01049, EC 2.7.6.1). Catalysed by ribose-phosphate pyrophosphokinase: TE10_17670.
  D-Ribose 5-phosphate <=> D-Ribulose 5-phosphate (R01056, EC 5.3.1.6). Catalysed by ribose 5-phosphate isomerase A: TE10_23650; ribose 5-phosphate isomerase B: TE10_04075.
  D-Glyceraldehyde 3-phosphate + Sedoheptulose 7-phosphate <=> D-Erythrose 4-phosphate + D-Fructose 6-phosphate. Sedoheptulose 7-phosphate + D-Glyceraldehyde 3-phosphate <=> D-Erythrose 4-phosphate + D-Fructose 6-phosphate (R08575, EC 2.2.1.2). Catalysed by transaldolase: TE10_05820.
  D-Fructose 6-phosphate <=> D-Fructose 1,6-bisphosphate. D-Fructose 1,6-bisphosphate + H2O <=> D-Fructose 6-phosphate + Orthophosphate (R00762, EC 3.1.3.11). Catalysed by fructose-1,6-bisphosphatase II: TE10_01670; fructose-1,6-bisphosphatase I: TE10_04595.
  L-2-Aminoadipate <=> 2-Oxoadipate. L-2-Aminoadipate + 2-Oxoglutarate <=> 2-Oxoadipate + L-Glutamate (R01939, EC 2.6.1.39). Catalysed by 2-aminoadipate transaminase: TE10_24105.
  2-Oxoadipate <=> Glutaryl-CoA. 2-Oxoadipate + CoA + NAD+ <=> Glutaryl-CoA + CO2 + NADH + H+ (R01933, EC 1.2.1.-). Catalysed by dihydrolipoyl dehydrogenase: TE10_06350, TE10_14415; 2-oxoglutarate dehydrogenase E2 component (dihydrolipoamide succinyltransferase): TE10_09485.
  Indole <=> L-Tryptophan. L-Serine + Indole <=> L-Tryptophan + H2O (R00674, EC 4.2.1.20). Catalysed by tryptophan synthase alpha chain: TE10_12440; tryptophan synthase beta chain: TE10_12445.
  S-Adenosyl-L-methionine <=> S-Adenosylmethioninamine. S-Adenosyl-L-methionine + H+ <=> S-Adenosylmethioninamine + CO2 (R00178, EC 4.1.1.50). Catalysed by S-adenosylmethionine decarboxylase: TE10_06380.
  Shikimate <=> 3-Dehydroshikimate. Shikimate + PQQ <=> 3-Dehydroshikimate + PQQH2 (R02415, EC 1.1.5.8). Catalysed by quinate dehydrogenase (quinone): TE10_13320, TE10_16875.
  Urea <=> Urea-1-carboxylate. ATP + Urea + HCO3- <=> ADP + Orthophosphate + Urea-1-carboxylate (R00774, EC 6.3.4.6). Catalysed by urea/guanidine carboxylase: TE10_14070.
  Urea-1-carboxylate <=> CO2. Urea-1-carboxylate + H2O <=> 2 CO2 + 2 Ammonia (R00005, EC 3.5.1.54). Catalysed by allophanate hydrolase: TE10_14075.
  L-Arginine <=> Agmatine. L-Arginine <=> Agmatine + CO2 (R00566, EC 4.1.1.19). Catalysed by arginine decarboxylase: TE10_23780.
  Agmatine <=> Putrescine. Agmatine + H2O <=> Putrescine + Urea (R01157, EC 3.5.3.11). Catalysed by agmatinase: TE10_23775.
  Prephenate <=> 3-(4-Hydroxyphenyl)pyruvate. Prephenate + NAD+ <=> 3-(4-Hydroxyphenyl)pyruvate + CO2 + NADH + H+ (R01728, EC 1.3.1.12). Catalysed by chorismate mutase / prephenate dehydrogenase: tyrA.
  Isocitrate <=> Oxalosuccinate. Isocitrate + NADP+ <=> Oxalosuccinate + NADPH + H+ (R01899, EC 1.1.1.42). Catalysed by isocitrate dehydrogenase: TE10_11610.
  Oxalosuccinate <=> 2-Oxoglutarate. Oxalosuccinate <=> 2-Oxoglutarate + CO2 (R00268, EC 1.1.1.42). Catalysed by isocitrate dehydrogenase: TE10_11610.
  (S)-Malate <=> Oxaloacetate. (S)-Malate + Quinone <=> Oxaloacetate + Hydroquinone (R00361, EC 1.1.5.4). Catalysed by malate dehydrogenase (quinone): TE10_15815, TE10_20015.
  (S)-Malate <=> Fumarate. (S)-Malate <=> Fumarate + H2O (R01082, EC 4.2.1.2). Catalysed by fumarate hydratase D: TE10_17200; fumarate hydratase, class I: TE10_15850, TE10_15990; fumarate hydratase, class II: fumC (TE10_15985).
  D-Glucose 1-phosphate <=> alpha-D-Glucose 6-phosphate (R00959, EC 5.4.2.2). Catalysed by phosphoglucomutase: TE10_09370.
  alpha-D-Glucose 6-phosphate <=> beta-D-Glucose 6-phosphate (R02739, EC 5.1.3.15, 5.3.1.9). Catalysed by glucose-6-phosphate 1-epimerase: TE10_12110; glucose-6-phosphate isomerase: pgi (TE10_03680); glucose-6-phosphate isomerase, archaeal: TE10_05905, TE10_05910.
  beta-D-Glucose 6-phosphate <=> D-Glucono-1,5-lactone 6-phosphate. beta-D-Glucose 6-phosphate + NADP+ <=> D-Glucono-1,5-lactone 6-phosphate + NADPH + H+ (R02736, EC 1.1.1.363, 1.1.1.49). Catalysed by glucose-6-phosphate 1-dehydrogenase: TE10_18350.
  D-Glucono-1,5-lactone 6-phosphate <=> 6-Phospho-D-gluconate. D-Glucono-1,5-lactone 6-phosphate + H2O <=> 6-Phospho-D-gluconate (R02035, EC 3.1.1.31). Catalysed by 6-phosphogluconolactonase: TE10_04670, TE10_09660.
  beta-D-Glucose 6-phosphate <=> D-Glucono-1,5-lactone 6-phosphate. beta-D-Glucose 6-phosphate + NAD+ <=> D-Glucono-1,5-lactone 6-phosphate + NADH + H+ (R10907, EC 1.1.1.363). Catalysed by glucose-6-phosphate 1-dehydrogenase: TE10_18350.
  alpha-D-Glucose 6-phosphate <=> beta-D-Fructose 6-phosphate (R02740, EC 5.3.1.9). Catalysed by glucose-6-phosphate isomerase: pgi; glucose-6-phosphate isomerase, archaeal: TE10_05905, TE10_05910.
  alpha-D-Glucose 6-phosphate <=> D-Fructose 6-phosphate (R13199, EC 5.3.1.9). Catalysed by glucose-6-phosphate isomerase: pgi; glucose-6-phosphate isomerase, archaeal: TE10_05905, TE10_05910.
  D-Glucose 1-phosphate <=> D-Glucose 6-phosphate (R08639, EC 5.4.2.2). Catalysed by phosphoglucomutase: TE10_09370.
  D-Glucose 6-phosphate <=> D-Glucose. ATP + D-Glucose <=> ADP + D-Glucose 6-phosphate (R00299, EC 2.7.1.2). Catalysed by glucokinase: glk (TE10_20650).
  D-Glucono-1,5-lactone <=> D-Gluconic acid. D-Glucono-1,5-lactone + H2O <=> D-Gluconic acid (R01519, EC 3.1.1.17). Catalysed by gluconolactonase: TE10_01340.
  D-Gluconic acid <=> 6-Phospho-D-gluconate. ATP + D-Gluconic acid <=> ADP + 6-Phospho-D-gluconate (R01737, EC 2.7.1.12). Catalysed by gluconokinase: gntK (TE10_00595), idnK (TE10_05970).
  D-Glucose <=> D-Glucono-1,5-lactone. D-Glucose + Ubiquinone <=> D-Glucono-1,5-lactone + Ubiquinol (R06620, EC 1.1.5.2). Catalysed by quinoprotein glucose dehydrogenase: TE10_06400.
  D-Glucose 6-phosphate <=> D-Fructose 6-phosphate (R00771, EC 5.3.1.9). Catalysed by glucose-6-phosphate isomerase: pgi; glucose-6-phosphate isomerase, archaeal: TE10_05905, TE10_05910.
  1D-myo-Inositol 3-phosphate <=> myo-Inositol. 1D-myo-Inositol 3-phosphate + H2O <=> myo-Inositol + Orthophosphate (R01187, EC 3.1.3.25). Catalysed by myo-inositol-1(or 4)-monophosphatase: TE10_03900, TE10_08960, TE10_21185.
  myo-Inositol <=> 2,4,6/3,5-Pentahydroxycyclohexanone. myo-Inositol + NAD+ <=> 2,4,6/3,5-Pentahydroxycyclohexanone + NADH + H+ (R01183, EC 1.1.1.18). Catalysed by myo-inositol 2-dehydrogenase / D-chiro-inositol 1-dehydrogenase: TE10_04860.
  Starch <=> D-Glucose 1-phosphate. Starch + Orthophosphate <=> Amylose + D-Glucose 1-phosphate (R02111, EC 2.4.1.1). Catalysed by glycogen phosphorylase: TE10_00530, TE10_00560; 4-alpha-glucanotransferase: malQ (TE10_00525); pullulanase: TE10_06550.
  Starch <=> Maltose + Dextrin. Starch <=> Dextrin + Maltose (R02112, EC 3.2.1.1). Catalysed by alpha-amylase: malS (TE10_01305), TE10_18635.
  Maltodextrin <=> Maltose. Maltodextrin + H2O <=> Maltose (R11262, EC 3.2.1.1). Catalysed by alpha-amylase: malS, TE10_18635.
  alpha,alpha-Trehalose <=> D-Glucose. alpha,alpha-Trehalose + H2O <=> 2 D-Glucose (R00010, EC 3.2.1.28). Catalysed by alpha,alpha-trehalase: treF (TE10_00995), treA (TE10_18025).
  L-Homoserine <=> O-Succinyl-L-homoserine. Succinyl-CoA + L-Homoserine <=> CoA + O-Succinyl-L-homoserine (R01777, EC 2.3.1.46). Catalysed by homoserine O-succinyltransferase/O-acetyltransferase: TE10_03575.
  O-Succinyl-L-homoserine <=> Succinate + L-Cystathionine. O-Succinyl-L-homoserine + L-Cysteine <=> L-Cystathionine + Succinate (R03260, EC 2.5.1.48). Catalysed by cystathionine gamma-synthase: TE10_02810.
  Succinate <=> Fumarate. Succinate + NAD+ <=> Fumarate + NADH + H+ (R00402, EC 1.3.1.6). Catalysed by fumarate reductase (NADH): TE10_15840.
  Succinate <=> Succinyl-CoA. ATP + Succinate + CoA <=> ADP + Orthophosphate + Succinyl-CoA (R00405, EC 6.2.1.5). Catalysed by succinyl-CoA synthetase alpha subunit: TE10_09495; succinyl-CoA synthetase beta subunit: sucC (TE10_09490).
  Succinate <=> Fumarate. Quinone + Succinate <=> Hydroquinone + Fumarate (R02164, EC 1.3.5.1). Catalysed by succinate dehydrogenase flavoprotein subunit: sdhA (TE10_09470); succinate dehydrogenase iron-sulfur subunit: sdhB (TE10_09475); succinate dehydrogenase cytochrome b subunit: sdhC (TE10_09460); succinate dehydrogenase membrane anchor subunit: sdhD (TE10_09465); succinate dehydrogenase flavoprotein subunit: TE10_04300; succinate dehydrogenase iron-sulfur subunit: TE10_04295; succinate dehydrogenase subunit C: TE10_04290; succinate dehydrogenase subunit D: TE10_04285.
  L-Threonine <=> Glycine. L-Threonine <=> Glycine + Acetaldehyde (R00751, EC 4.1.2.48). Catalysed by threonine aldolase: TE10_10245.
  L-Threonine <=> 2-Oxobutanoate. L-Threonine <=> 2-Oxobutanoate + Ammonia (R00996, EC 4.3.1.19). Catalysed by threonine dehydratase: TE10_02980.
  Penicillin <=> Penicilloic acid. Penicillin + H2O <=> Penicilloic acid (R06363, EC 3.5.2.6). Catalysed by beta-lactamase class A: TE10_15580.
  Fe-coproporphyrin III <=> Coproporphyrin III. Fe-coproporphyrin III + 2 H+ <=> Coproporphyrin III + Fe2+ (R11329, EC 4.99.1.9). Catalysed by protoporphyrin/coproporphyrin ferrochelatase: TE10_08025.
  Aminofructose 6-phosphate <=> Iminoerythrose 4-phosphate. Aminofructose 6-phosphate + D-Ribose 5-phosphate <=> Iminoerythrose 4-phosphate + Sedoheptulose 7-phosphate (R06590, EC 2.2.1.1). Catalysed by transketolase: TE10_08820, TE10_08825, TE10_20310, TE10_20315, TE10_20860, TE10_23690.
  Cadaverine <=> 5-Aminopentanal. Cadaverine + H2O + Oxygen <=> 5-Aminopentanal + Ammonia + Hydrogen peroxide (R06740, EC 1.4.3.21). Catalysed by primary-amine oxidase: tynA.
  AMP <=> ADP. ATP + AMP <=> 2 ADP (R00127, EC 2.7.4.3). Catalysed by adenylate kinase: adk (TE10_08020).
  IMP <=> 1-(5'-Phosphoribosyl)-5-formamido-4-imidazolecarboxamide. IMP + H2O <=> 1-(5'-Phosphoribosyl)-5-formamido-4-imidazolecarboxamide (R01127, EC 3.5.4.10). Catalysed by phosphoribosylaminoimidazolecarboxamide formyltransferase / IMP cyclohydrolase: purH (TE10_03545).
  IMP <=> Xanthosine 5'-phosphate. IMP + NAD+ + H2O <=> Xanthosine 5'-phosphate + NADH + H+ (R01130, EC 1.1.1.205). Catalysed by IMP dehydrogenase: TE10_21045.
  Xanthosine 5'-phosphate <=> Xanthine. Xanthosine 5'-phosphate + Diphosphate <=> Xanthine + 5-Phospho-alpha-D-ribose 1-diphosphate (R02142, EC 2.4.2.22, 2.4.2.8). Catalysed by hypoxanthine phosphoribosyltransferase: TE10_06405; xanthine phosphoribosyltransferase: TE10_06985.
  Xanthosine 5'-phosphate <=> Xanthosine. Xanthosine 5'-phosphate + H2O <=> Xanthosine + Orthophosphate (R02719, EC 3.1.3.5). Catalysed by 5'-nucleotidase: TE10_09285; 5'/3'-nucleotidase: TE10_21680, surE (TE10_22395); 5'-nucleotidase / UDP-sugar diphosphatase: ushA (TE10_08045).
  Xanthosine <=> Xanthine. Xanthosine + Orthophosphate <=> Xanthine + alpha-D-Ribose 1-phosphate (R02297, EC 2.4.2.1). Catalysed by purine-nucleoside phosphorylase: deoD (TE10_05700); purine/pyrimidine-nucleoside phosphorylase: TE10_07435.
  L-Asparagine <=> L-Aspartate. ATP + L-Aspartate + Ammonia <=> AMP + Diphosphate + L-Asparagine (R00483, EC 6.3.1.1). Catalysed by aspartate--ammonia ligase: TE10_02380.
  L-Asparagine <=> L-Aspartate. L-Asparagine + H2O <=> L-Aspartate + Ammonia (R00485, EC 3.5.1.1). Catalysed by L-asparaginase: TE10_11715, ansA (TE10_12145); L-asparaginase / beta-aspartyl-peptidase: TE10_10025.
  Sulfate <=> Adenylyl sulfate. ATP + Sulfate <=> Diphosphate + Adenylyl sulfate (R00529, EC 2.7.7.4). Catalysed by sulfate adenylyltransferase subunit 1: cysN (TE10_22430); sulfate adenylyltransferase subunit 2: TE10_22435.
  L-Asparagine <=> L-Aspartate. ATP + L-Aspartate + L-Glutamine + H2O <=> AMP + Diphosphate + L-Asparagine + L-Glutamate (R00578, EC 6.3.5.4). Catalysed by asparagine synthase (glutamine-hydrolysing): asnB (TE10_09280).
  N-Acetylornithine <=> L-Ornithine. N-Acetylornithine + H2O <=> Acetate + L-Ornithine (R00669, EC 3.5.1.16). Catalysed by acetylornithine deacetylase: TE10_02860, TE10_24045.
  Ethanol <=> Acetaldehyde. Ethanol + NADP+ <=> Acetaldehyde + NADPH + H+ (R00746, EC 1.1.1.2). Catalysed by alcohol/geraniol dehydrogenase (NADP+): TE10_04930; alcohol dehydrogenase (NADP+): TE10_01880.
  Ethanol <=> Acetaldehyde. Ethanol + NAD+ <=> Acetaldehyde + NADH + H+ (R00754, EC 1.1.1.1). Catalysed by alcohol dehydrogenase: TE10_02675; S-(hydroxymethyl)glutathione dehydrogenase / alcohol dehydrogenase: TE10_13315; acetaldehyde dehydrogenase / alcohol dehydrogenase: TE10_17475; alcohol dehydrogenase, propanol-preferring: adhP (TE10_13910).
  5-Phosphoribosylamine <=> 5-Phospho-alpha-D-ribose 1-diphosphate. 5-Phosphoribosylamine + Diphosphate + L-Glutamate <=> L-Glutamine + 5-Phospho-alpha-D-ribose 1-diphosphate + H2O (R01072, EC 2.4.2.14). Catalysed by amidophosphoribosyltransferase: TE10_20425.
  L-Leucine <=> 4-Methyl-2-oxopentanoate. L-Leucine + 2-Oxoglutarate <=> 4-Methyl-2-oxopentanoate + L-Glutamate (R01090, EC 2.6.1.42). Catalysed by branched-chain amino acid aminotransferase: TE10_02970.
  Phenyllactate <=> Phenylpyruvate. Phenyllactate + NAD+ <=> Phenylpyruvate + NADH + H+ (R01370, EC 1.1.1.237). Catalysed by hydroxycarboxylate dehydrogenase B: TE10_17060.
  Phenyllactate <=> Phenylpyruvate. Phenyllactate + NADP+ <=> Phenylpyruvate + NADPH + H+ (R01371, EC 1.1.1.237). Catalysed by hydroxycarboxylate dehydrogenase B: TE10_17060.
  alpha-D-Glucose <=> beta-D-Glucose (R01602, EC 5.1.3.3). Catalysed by aldose 1-epimerase: galM (TE10_09605), TE10_21210.
  beta-D-Glucose <=> beta-D-Glucose 6-phosphate. ATP + beta-D-Glucose <=> ADP + beta-D-Glucose 6-phosphate (R01600, EC 2.7.1.2). Catalysed by glucokinase: glk.
  Apo-[acyl-carrier protein] <=> Acyl-carrier protein. CoA + Apo-[acyl-carrier protein] <=> Adenosine 3',5'-bisphosphate + Acyl-carrier protein (R01625, EC 2.7.8.7). Catalysed by holo-[acyl-carrier protein] synthase: acpS (TE10_21295); enterobactin synthetase component D / holo-[acyl-carrier protein] synthase: TE10_08830.
  alpha-D-Glucose <=> alpha-D-Glucose 6-phosphate. ATP + alpha-D-Glucose <=> ADP + alpha-D-Glucose 6-phosphate (R01786, EC 2.7.1.2). Catalysed by glucokinase: glk.
  (S)-3-Hydroxybutanoyl-CoA <=> Acetoacetyl-CoA. (S)-3-Hydroxybutanoyl-CoA + NAD+ <=> Acetoacetyl-CoA + NADH + H+ (R01975, EC 1.1.1.35). Catalysed by 3-hydroxyacyl-CoA dehydrogenase / enoyl-CoA hydratase / 3-hydroxybutyryl-CoA epimerase: fadJ (TE10_20530); 3-hydroxyacyl-CoA dehydrogenase / enoyl-CoA hydratase / 3-hydroxybutyryl-CoA epimerase / enoyl-CoA isomerase: fadB (TE10_03330).
  N-Acetylornithine <=> N-Acetyl-L-glutamate 5-semialdehyde. N-Acetylornithine + 2-Oxoglutarate <=> N-Acetyl-L-glutamate 5-semialdehyde + L-Glutamate (R02283, EC 2.6.1.11). Catalysed by acetylornithine/N-succinyldiaminopimelate aminotransferase: argD (TE10_00330).
  Prunasin <=> Mandelonitrile. Prunasin + H2O <=> Mandelonitrile + D-Glucose (R02558, EC 3.2.1.21). Catalysed by beta-glucosidase: TE10_12500, TE10_14305, TE10_19655.
  (R,R)-Butane-2,3-diol <=> (R)-Acetoin. (R,R)-Butane-2,3-diol + NAD+ <=> (R)-Acetoin + NADH + H+ (R02946, EC 1.1.1.4). Catalysed by meso-butanediol dehydrogenase / (S,S)-butanediol dehydrogenase / diacetyl reductase: TE10_08785, TE10_16940, TE10_23450.
  Prunasin <=> Amygdalin. Prunasin + D-Glucose <=> Amygdalin + H2O (R02985, EC 3.2.1.21). Catalysed by beta-glucosidase: TE10_12500, TE10_14305, TE10_19655.
  (S)-3-Hydroxybutanoyl-CoA <=> Crotonoyl-CoA. (S)-3-Hydroxybutanoyl-CoA <=> Crotonoyl-CoA + H2O (R03026, EC 4.2.1.17). Catalysed by enoyl-CoA hydratase: TE10_13015; 3-hydroxyacyl-CoA dehydrogenase / enoyl-CoA hydratase / 3-hydroxybutyryl-CoA epimerase: fadJ; 3-hydroxyacyl-CoA dehydrogenase / enoyl-CoA hydratase / 3-hydroxybutyryl-CoA epimerase / enoyl-CoA isomerase: fadB.
  (R)-3-(4-Hydroxyphenyl)lactate <=> 3-(4-Hydroxyphenyl)pyruvate. (R)-3-(4-Hydroxyphenyl)lactate + NAD+ <=> 3-(4-Hydroxyphenyl)pyruvate + NADH + H+ (R03337, EC 1.1.1.237). Catalysed by hydroxycarboxylate dehydrogenase B: TE10_17060.
  (R)-3-(4-Hydroxyphenyl)lactate <=> 3-(4-Hydroxyphenyl)pyruvate. (R)-3-(4-Hydroxyphenyl)lactate + NADP+ <=> 3-(4-Hydroxyphenyl)pyruvate + NADPH + H+ (R03339, EC 1.1.1.237). Catalysed by hydroxycarboxylate dehydrogenase B: TE10_17060.
  (S,S)-Butane-2,3-diol <=> (S)-Acetoin. (S,S)-Butane-2,3-diol + NAD+ <=> (S)-Acetoin + NADH + H+ (R03707, EC 1.1.1.76). Catalysed by meso-butanediol dehydrogenase / (S,S)-butanediol dehydrogenase / diacetyl reductase: TE10_08785, TE10_16940, TE10_23450.
  5-Phosphoribosylamine <=> 5'-Phosphoribosylglycinamide. ATP + 5-Phosphoribosylamine + Glycine <=> ADP + Orthophosphate + 5'-Phosphoribosylglycinamide (R04144, EC 6.3.4.13). Catalysed by phosphoribosylamine---glycine ligase: TE10_03540.
  5'-Phosphoribosylglycinamide <=> 5'-Phosphoribosyl-N-formylglycinamide. 10-Formyltetrahydrofolate + 5'-Phosphoribosylglycinamide <=> Tetrahydrofolate + 5'-Phosphoribosyl-N-formylglycinamide (R04325, EC 2.1.2.2). Catalysed by phosphoribosylglycinamide formyltransferase 1: purN (TE10_20985).
  5'-Phosphoribosyl-N-formylglycinamide <=> 2-(Formamido)-N1-(5'-phosphoribosyl)acetamidine. ATP + 5'-Phosphoribosyl-N-formylglycinamide + L-Glutamine + H2O <=> ADP + Orthophosphate + 2-(Formamido)-N1-(5'-phosphoribosyl)acetamidine + L-Glutamate (R04463, EC 6.3.5.3). Catalysed by phosphoribosylformylglycinamidine synthase: TE10_21265.
  2-(Formamido)-N1-(5'-phosphoribosyl)acetamidine <=> Aminoimidazole ribotide. ATP + 2-(Formamido)-N1-(5'-phosphoribosyl)acetamidine <=> ADP + Orthophosphate + Aminoimidazole ribotide (R04208, EC 6.3.3.1). Catalysed by phosphoribosylformylglycinamidine cyclo-ligase: TE10_20980.
  Aminoimidazole ribotide <=> 5-Carboxyamino-1-(5-phospho-D-ribosyl)imidazole. ATP + Aminoimidazole ribotide + HCO3- <=> ADP + Orthophosphate + 5-Carboxyamino-1-(5-phospho-D-ribosyl)imidazole (R07404, EC 6.3.4.18). Catalysed by 5-(carboxyamino)imidazole ribonucleotide synthase: TE10_08150.
  5-Carboxyamino-1-(5-phospho-D-ribosyl)imidazole <=> 1-(5-Phospho-D-ribosyl)-5-amino-4-imidazolecarboxylate (R07405, EC 5.4.99.18). Catalysed by 5-(carboxyamino)imidazole ribonucleotide mutase: purE (TE10_08155).
  1-(5-Phospho-D-ribosyl)-5-amino-4-imidazolecarboxylate <=> 1-(5'-Phosphoribosyl)-5-amino-4-(N-succinocarboxamide)-imidazole. ATP + 1-(5-Phospho-D-ribosyl)-5-amino-4-imidazolecarboxylate + L-Aspartate <=> ADP + Orthophosphate + 1-(5'-Phosphoribosyl)-5-amino-4-(N-succinocarboxamide)-imidazole (R04591, EC 6.3.2.6). Catalysed by phosphoribosylaminoimidazole-succinocarboxamide synthase: TE10_20915.
  1-(5'-Phosphoribosyl)-5-amino-4-(N-succinocarboxamide)-imidazole <=> 1-(5'-Phosphoribosyl)-5-amino-4-imidazolecarboxamide. 1-(5'-Phosphoribosyl)-5-amino-4-(N-succinocarboxamide)-imidazole <=> Fumarate + 1-(5'-Phosphoribosyl)-5-amino-4-imidazolecarboxamide (R04559, EC 4.3.2.2). Catalysed by adenylosuccinate lyase: TE10_11585.
  1-(5'-Phosphoribosyl)-5-amino-4-imidazolecarboxamide <=> 1-(5'-Phosphoribosyl)-5-formamido-4-imidazolecarboxamide. 10-Formyltetrahydrofolate + 1-(5'-Phosphoribosyl)-5-amino-4-imidazolecarboxamide <=> Tetrahydrofolate + 1-(5'-Phosphoribosyl)-5-formamido-4-imidazolecarboxamide (R04560, EC 2.1.2.3). Catalysed by phosphoribosylaminoimidazolecarboxamide formyltransferase / IMP cyclohydrolase: purH.
  5'-Phosphoribosylglycinamide <=> 5'-Phosphoribosyl-N-formylglycinamide. Formate + ATP + 5'-Phosphoribosylglycinamide <=> ADP + Orthophosphate + 5'-Phosphoribosyl-N-formylglycinamide (R06974, EC 6.3.1.21). Catalysed by phosphoribosylglycinamide formyltransferase 2: TE10_18335.
  (2S,3S)-3-Hydroxy-2-methylbutanoyl-CoA <=> 2-Methylacetoacetyl-CoA. (2S,3S)-3-Hydroxy-2-methylbutanoyl-CoA + NAD+ <=> 2-Methylacetoacetyl-CoA + NADH + H+ (R04203, EC 1.1.1.35). Catalysed by 3-hydroxyacyl-CoA dehydrogenase / enoyl-CoA hydratase / 3-hydroxybutyryl-CoA epimerase: fadJ; 3-hydroxyacyl-CoA dehydrogenase / enoyl-CoA hydratase / 3-hydroxybutyryl-CoA epimerase / enoyl-CoA isomerase: fadB.
  (2S,3S)-3-Hydroxy-2-methylbutanoyl-CoA <=> 2-Methylbut-2-enoyl-CoA. (2S,3S)-3-Hydroxy-2-methylbutanoyl-CoA <=> 2-Methylbut-2-enoyl-CoA + H2O (R04204, EC 4.2.1.17). Catalysed by enoyl-CoA hydratase: TE10_13015; 3-hydroxyacyl-CoA dehydrogenase / enoyl-CoA hydratase / 3-hydroxybutyryl-CoA epimerase: fadJ; 3-hydroxyacyl-CoA dehydrogenase / enoyl-CoA hydratase / 3-hydroxybutyryl-CoA epimerase / enoyl-CoA isomerase: fadB.
  2-Octaprenyl-6-methoxy-1,4-benzoquinone <=> 2-Octaprenyl-3-methyl-6-methoxy-1,4-benzoquinone. 2-Octaprenyl-6-methoxy-1,4-benzoquinone + S-Adenosyl-L-methionine <=> 2-Octaprenyl-3-methyl-6-methoxy-1,4-benzoquinone + S-Adenosyl-L-homocysteine (R04990). Catalysed by demethylmenaquinone methyltransferase / 2-methoxy-6-polyprenyl-1,4-benzoquinol methylase: ubiE.
  2-Octaprenyl-3-methyl-5-hydroxy-6-methoxy-1,4-benzoquinone <=> Ubiquinone-8. 2-Octaprenyl-3-methyl-5-hydroxy-6-methoxy-1,4-benzoquinone + S-Adenosyl-L-methionine <=> Ubiquinone-8 + S-Adenosyl-L-homocysteine (R05614, EC 2.1.1.64). Catalysed by 2-polyprenyl-6-hydroxyphenyl methylase / 3-demethylubiquinone-9 3-methyltransferase: TE10_20075.
  Ethanol <=> Acetaldehyde. Ethanol + Ubiquinone <=> Acetaldehyde + Ubiquinol (R09479, EC 1.1.5.5). Catalysed by alcohol dehydrogenase (quinone), cytochrome c subunit: TE10_16990.
  meso-2,3-Butanediol <=> (R)-Acetoin. meso-2,3-Butanediol + NAD+ <=> (R)-Acetoin + NADH + H+ (R10505, EC 1.1.1.-). Catalysed by meso-butanediol dehydrogenase / (S,S)-butanediol dehydrogenase / diacetyl reductase: TE10_08785, TE10_16940, TE10_23450.
  Links Sinigrin and Sinigrin-6-phosphate. Sinigrin + Protein N(pi)-phospho-L-histidine <=> Sinigrin-6-phosphate + Protein histidine (R13791, EC 2.7.1.-). Catalysed by beta-glucoside PTS system EIICBA component: TE10_19705, TE10_21380.
  UDP-glucose <=> D-Glucose 1-phosphate. UTP + D-Glucose 1-phosphate <=> Diphosphate + UDP-glucose (R00289, EC 2.7.7.9). Catalysed by UTP--glucose-1-phosphate uridylyltransferase: TE10_17490, TE10_19310.
  D-Fructose <=> D-Fructose 6-phosphate. ATP + D-Fructose <=> ADP + D-Fructose 6-phosphate (R00760, EC 2.7.1.4). Catalysed by fructokinase: TE10_07445, TE10_08480, TE10_22260.
  Sucrose <=> D-Fructose. Sucrose + H2O <=> D-Fructose + D-Glucose (R00801, EC 3.2.1.20, 3.2.1.26). Catalysed by alpha-glucosidase: TE10_07480, TE10_09980, TE10_12905; beta-fructofuranosidase: TE10_08465, TE10_23005.
  UDP-glucose <=> alpha,alpha'-Trehalose 6-phosphate. UDP-glucose + alpha-D-Glucose 6-phosphate <=> UDP + alpha,alpha'-Trehalose 6-phosphate (R02737, EC 2.4.1.15). Catalysed by trehalose 6-phosphate synthase: TE10_18495.
  alpha,alpha'-Trehalose 6-phosphate <=> alpha,alpha-Trehalose. alpha,alpha'-Trehalose 6-phosphate + H2O <=> alpha,alpha-Trehalose + Orthophosphate (R02778, EC 3.1.3.12). Catalysed by trehalose 6-phosphate phosphatase: TE10_18500.
  Enzyme N6-(dihydrolipoyl)lysine + NAD+ <=> Enzyme N6-(lipoyl)lysine + NADH + H+ (R07618, EC 1.8.1.4). Catalysed by dihydrolipoyl dehydrogenase: TE10_06350, TE10_14415.
  Sinigrin-6-phosphate + H2O <=> Allyl isothiocyanate + Sulfate + D-Glucose 6-phosphate (R13792, EC 3.2.1.86). Catalysed by 6-phospho-beta-glucosidase: TE10_09960, TE10_14340, TE10_16070, TE10_19700, TE10_20970, TE10_22140, TE10_22225, TE10_22945, TE10_23565.

## Other genes on the map
  glpE (TE10_00550): thiosulfate sulfurtransferase [K02439; EC 2.8.1.1]
  TE10_11335: phosphate acyltransferase [K03621; EC 2.3.1.274]
  TE10_24785: hypothetical protein [K24843]

Name of this pathway: Biosynthesis of secondary metabolites - Klebsiella ornithinolytica S12
KEGG pathway ron01110

## Modules complete in this genome
  Valine/isoleucine biosynthesis, pyruvate => valine / 2-oxobutanoate => isoleucine (M00019)
  Cysteine biosynthesis, serine => cysteine (M00021)
  Shikimate pathway, phosphoenolpyruvate + erythrose-4P => chorismate (M00022)
  Tryptophan biosynthesis, chorismate => tryptophan (M00023)
  Phenylalanine biosynthesis, chorismate => phenylpyruvate => phenylalanine (M00024)
  Riboflavin biosynthesis, plants and bacteria, GTP => riboflavin/FMN/FAD (M00125)
  C10-C20 isoprenoid biosynthesis, bacteria (M00364)
  Histidine biosynthesis, PRPP => histidine (M00026)
  Glyoxylate cycle (M00012)
  Menaquinone biosynthesis, chorismate (+ polyprenyl-PP) => menaquinol (M00116)
  Ubiquinone biosynthesis, prokaryotes, chorismate (+ polyprenyl-PP) => ubiquinol (M00117)
  Pantothenate biosynthesis, valine/L-aspartate => pantothenate (M00119)
  Threonine biosynthesis, aspartate => homoserine => threonine (M00018)
  Heme biosynthesis, plants and bacteria, glutamate => heme (M00121)
  C5 isoprenoid biosynthesis, non-mevalonate pathway (M00096)
  Leucine biosynthesis, 2-oxoisovalerate => 2-oxoisocaproate (M00432)
  Siroheme biosynthesis, glutamyl-tRNA => siroheme (M00846)
  dTDP-L-Rha biosynthesis, Glc-1P => dTDP-L-Rha (M00793)
  Ubiquinone biosynthesis, O2-independent, prokaryotes, chorismate (+ polyprenyl-PP) => ubiquinol (M00989)

## Related pathways
  Glycolysis / Gluconeogenesis; Citrate cycle (TCA cycle); Pentose phosphate pathway; Ascorbate and aldarate metabolism; Ubiquinone and other terpenoid-quinone biosynthesis; Arginine biosynthesis; Purine metabolism; Alanine, aspartate and glutamate metabolism; Glycine, serine and threonine metabolism; Monobactam biosynthesis; Cysteine and methionine metabolism; Valine, leucine and isoleucine degradation; Valine, leucine and isoleucine biosynthesis; Lysine biosynthesis; Carbapenem biosynthesis; Histidine metabolism; Tryptophan metabolism; Phenylalanine, tyrosine and tryptophan biosynthesis; Novobiocin biosynthesis; Phosphonate and phosphinate metabolism; Cyanoamino acid metabolism; Starch and sucrose metabolism; Streptomycin biosynthesis; Polyketide sugar unit biosynthesis; Acarbose and validamycin biosynthesis; Glycerophospholipid metabolism; alpha-Linolenic acid metabolism; Glyoxylate and dicarboxylate metabolism; Butanoate metabolism; Riboflavin metabolism; Pantothenate and CoA biosynthesis; Porphyrin metabolism; Terpenoid backbone biosynthesis; Biosynthesis of various plant secondary metabolites; Biosynthesis of siderophore group nonribosomal peptides
